KBase model GCF_000005825.2: Terpenoid backbone biosynthesis
Organism: Alkalihalophilus pseudofirmus OF4
13 reactions and 10 genes.
The model file names no subsystems; reactions are grouped by the subsystem or pathway that their identifiers have in BiGG, VMH, KEGG or MetaCyc, so a group may be only a fragment of its pathway.

reaction | equation | compartment | EC | gene rule | PMID
rxn04996_c0: dimethyallyl diphosphate:NADP+ oxidoreductase | NADPH + H+ + 1-Hydroxy-2-methyl-2-butenyl 4-diphosphate -> H2O + NADP + DMAPP | cytosol | 1.17.1.2 | BPOF4_RS05860 | -
rxn00830_c0: Isopentenyl-diphosphate delta3-delta2-isomerase | Isopentenyldiphosphate <-> DMAPP | cytosol | 5.3.3.2 | BPOF4_RS07415 | -
rxn01213_c0: Dimethylallyl-diphosphate:isopentenyl-diphosphate | Isopentenyldiphosphate + DMAPP -> PPi + H+ + Geranyldiphosphate | cytosol | 2.5.1.1 | BPOF4_RS13000 | -
rxn01466_c0: Geranyl-diphosphate:isopentenyl-diphosphate geranyltrans-transferase | Isopentenyldiphosphate + Geranyldiphosphate -> PPi + H+ + Farnesyldiphosphate | cytosol | 2.5.1.10 | BPOF4_RS13000 | -
rxn01486_c0: trans,trans-Farnesyl-diphosphate:isopentenyl-diphosphate farnesyltranstransferase | Isopentenyldiphosphate + Farnesyldiphosphate -> PPi + H+ + Geranylgeranyl diphosphate | cytosol | 2.5.1.29 | BPOF4_RS07490 or BPOF4_RS07465 | -
rxn09345_c0: Undecaprenyl diphosphate synthase | 8 Isopentenyldiphosphate + Farnesyldiphosphate <-> 8 PPi + 8 H+ + Bactoprenyl diphosphate | cytosol | 2.5.1.31 | BPOF4_RS11555 | -
rxn03958_c0: 1-Deoxy-D-xylulose-5-phosphate isomeroreductase | NADP + 2-C-methyl-D-erythritol4-phosphate <-> NADPH + H+ + 1-deoxy-D-xylulose5-phosphate | cytosol | 1.1.1.267 | BPOF4_RS11545 | -
rxn08352_c0: 1-hydroxy-2-methyl-2-(E)-butenyl 4-diphosphate reductase (dmpp) | NADH + H+ + 1-Hydroxy-2-methyl-2-butenyl 4-diphosphate -> H2O + NAD + DMAPP | cytosol | 1.17.1.2 | BPOF4_RS05860 | -
rxn08756_c0: isopentenyl-diphosphate:NAD+ oxidoreductase | NADH + H+ + 1-Hydroxy-2-methyl-2-butenyl 4-diphosphate -> H2O + NAD + Isopentenyldiphosphate | cytosol | 1.17.1.2 | BPOF4_RS05860 | -
rxn03907_c0: CTP: 2-C-Methyl-D-erythritol 4-phosphate cytidylyltransferase | CTP + 2-C-methyl-D-erythritol4-phosphate <-> PPi + 4--cytidine5-diphospho-2-C-methyl-D-erythritol | cytosol | 2.7.7.60 | BPOF4_RS00515 | -
rxn03908_c0: ATP:4-(Cytidine 5'-diphospho)-2-C-methyl-D-erythritol 2-phosphotransferase | ATP + 4--cytidine5-diphospho-2-C-methyl-D-erythritol <-> ADP + H+ + 2-phospho-4--cytidine5-diphospho-2-C-methyl-D-erythritol | cytosol | 2.7.1.148 | BPOF4_RS00270 | -
rxn03910_c0: 2-Phospho-4-(cytidine 5'-diphospho)-2-C-methyl-D-erythritol CMP-lyase (cyclizing) | 2-phospho-4--cytidine5-diphospho-2-C-methyl-D-erythritol <-> CMP + 2-C-methyl-D-erythritol2-4-cyclodiphosphate | cytosol | 4.6.1.12 | BPOF4_RS00520 | -
rxn04113_c0: isopentenyl-diphosphate:NAD(P)+ oxidoreductase | NADPH + H+ + 1-Hydroxy-2-methyl-2-butenyl 4-diphosphate -> H2O + NADP + Isopentenyldiphosphate | cytosol | 1.17.1.2 | BPOF4_RS05860 | -